valproate beta-oxidation in an organism or community that the file does not name
Subsystem of gapseq_com (YunliEricHsieh/IMIC), a genome-scale metabolic model of an organism or community that the file does not name. It holds 38 reactions and 45 genes.
The model file names no subsystems; reactions are grouped by the subsystem or pathway that their identifiers have in BiGG, VMH, KEGG or MetaCyc, so a group may be only a fragment of its pathway.

1. acetyl-CoA:propanoyl-CoA 2-C-acetyltransferase (MNXR190496_c8)
   Acetyl-CoA-c0 + Propionyl-CoA-c0 => 2-Methylacetoacetyl-CoA-c0 + CoA-c0  (c 8)
   Genes: HLX50_08465 or HLX50_19205

2. acetyl-CoA:propanoyl-CoA 2-C-acetyltransferase (MNXR190496_c8_r)
   2-Methylacetoacetyl-CoA-c0 + CoA-c0 => Acetyl-CoA-c0 + Propionyl-CoA-c0  (c 8)
   Genes: HLX50_07360

3. butanoyl-CoA:acetyl-CoA C-butanoyltransferase (MNXR152737_c8)
   Acetyl-CoA-c0 + Butyryl-CoA-c0 => 3-Oxohexanoyl-CoA-c0 + CoA-c0  (c 8)
   Genes: HLX50_02140 or HLX50_04245 or HLX50_07185 or HLX50_08315 or HLX50_16200

4. butanoyl-CoA:acetyl-CoA C-butanoyltransferase (MNXR152737_c8_r)
   3-Oxohexanoyl-CoA-c0 + CoA-c0 => Acetyl-CoA-c0 + Butyryl-CoA-c0  (c 8)
   Genes: HLX50_04830

5. Octanoyl-CoA:acetyl-CoA C-acyltransferase (MNXR190501_c8)
   Octanoyl-CoA-c0 + Acetyl-CoA-c0 => 3-Oxodecanoyl-CoA-c0 + CoA-c0  (c 8)
   Genes: HLX50_02015 or HLX50_07825 or HLX50_08110 or HLX50_14995 or HLX50_23655

6. Octanoyl-CoA:acetyl-CoA C-acyltransferase (MNXR190501_c8_r)
   3-Oxodecanoyl-CoA-c0 + CoA-c0 => Octanoyl-CoA-c0 + Acetyl-CoA-c0  (c 8)
   Genes: HLX50_05355 or HLX50_09775 or HLX50_10420 or HLX50_18945 or HLX50_19225

7. myristoyl-CoA:acetylCoA C-myristoyltransferase (MNXR190505_c8)
   Acetyl-CoA-c0 + Myristoyl-CoA-c0 => 3-Oxopalmitoyl-CoA-c0 + CoA-c0  (c 8)
   Genes: HLX50_21085

8. myristoyl-CoA:acetylCoA C-myristoyltransferase (MNXR190505_c8_r)
   3-Oxopalmitoyl-CoA-c0 + CoA-c0 => Acetyl-CoA-c0 + Myristoyl-CoA-c0  (c 8)
   Genes: HLX50_05355 or HLX50_09775 or HLX50_10420 or HLX50_18945 or HLX50_19225

9. Decanoyl-CoA:acetyl-CoA C-acyltransferase (MNXR190103_c8)
   Decanoyl-CoA-c0 + Acetyl-CoA-c0 => 3-Oxododecanoyl-CoA-c0 + CoA-c0  (c 8)
   Genes: HLX50_02140 or HLX50_04245 or HLX50_07185 or HLX50_08315 or HLX50_16200

10. Decanoyl-CoA:acetyl-CoA C-acyltransferase (MNXR190103_c8_r)
   3-Oxododecanoyl-CoA-c0 + CoA-c0 => Decanoyl-CoA-c0 + Acetyl-CoA-c0  (c 8)
   Genes: HLX50_12195

11. Hexanoyl-CoA:acetyl-CoA C-acyltransferase (MNXR190498_c8)
   Hexanoyl-CoA-c0 + Acetyl-CoA-c0 => 3-Oxooctanoyl-CoA-c0 + CoA-c0  (c 8)
   Genes: HLX50_02140

12. Hexanoyl-CoA:acetyl-CoA C-acyltransferase (MNXR190498_c8_r)
   3-Oxooctanoyl-CoA-c0 + CoA-c0 => Hexanoyl-CoA-c0 + Acetyl-CoA-c0  (c 8)
   Genes: HLX50_07960

13. Acyl-CoA:acetyl-CoA C-acyltransferase (MNXR145335_c8)
   Acetyl-CoA-c0 + Acyl-CoA-c0 => CoA-c0 + 3-Oxoacyl-CoA-c0  (c 8)
   Genes: HLX50_11675 and HLX50_11670 and HLX50_22645

14. Acyl-CoA:acetyl-CoA C-acyltransferase (MNXR145335_c8_r)
   CoA-c0 + 3-Oxoacyl-CoA-c0 => Acetyl-CoA-c0 + Acyl-CoA-c0  (c 8)
   Genes: HLX50_00165

15. Lauroyl-CoA:acetyl-CoA C-acyltransferase (MNXR190503_c8)
   Acetyl-CoA-c0 + Lauroyl-CoA-c0 => 3-Oxotetradecanoyl-CoA-c0 + CoA-c0  (c 8)
   Genes: HLX50_21920

16. Lauroyl-CoA:acetyl-CoA C-acyltransferase (MNXR190503_c8_r)
   3-Oxotetradecanoyl-CoA-c0 + CoA-c0 => Acetyl-CoA-c0 + Lauroyl-CoA-c0  (c 8)
   Genes: HLX50_10105

17. R07891 (MNXR111474_c8)
   Acetyl-CoA-c0 + OPC6-CoA-c0 => CoA-c0 + 3-Oxo-OPC8-CoA-c0  (c 8)
   Genes: HLX50_12585

18. Butanoate:CoA ligase (AMP-forming) (MNXR147173_c8)
   ATP-c0 + Butyrate-c0 + CoA-c0 => H+-c0 + PPi-c0 + Butyryl-CoA-c0 + AMP-c0  (c 8)
   Genes: HLX50_02140 or HLX50_04245 or HLX50_08315

19. 2-methyl-branched-chain-acyl-CoA:NAD+ 2-oxidoreductase (MNXR126204_c8)
   H+-c0 + NADH-c0 + Tiglyl-CoA-c0 => 2-Methylbutyryl-CoA-c0 + NAD-c0  (c 8)
   Genes: HLX50_20750

20. R05506 (MNXR109642_c8_r)
   H+-c0 + Acetyl-CoA-c0 + Benzoyl-CoA-c0 => CoA-c0 + Benzoyl acetyl-CoA-c0  (c 8)
   Genes: HLX50_04270 or HLX50_22380

21. acetyl-CoA C-acyltransferase, putative / 3-ketoacyl-CoA thiolase, putative (MNXR134477_c8)
   3alpha,7alpha-Dihydroxy-5beta-24-oxocholestanoyl-CoA-c0 + CoA-c0 => Propionyl-CoA-c0 + Chenodeoxyglycocholoyl-CoA-c0  (c 8)
   Genes: HLX50_08530 or HLX50_11260 or HLX50_17800

22. R05506 (MNXR109642_c8)
   CoA-c0 + Benzoyl acetyl-CoA-c0 => H+-c0 + Acetyl-CoA-c0 + Benzoyl-CoA-c0  (c 8)

23. R07895 (MNXR111478_c8)
   Acetyl-CoA-c0 + OPC4-CoA-c0 => CoA-c0 + 3-Oxo-OPC6-CoA-c0  (c 8)
   Genes: (HLX50_12185 or HLX50_20740) and HLX50_12190

24. 7-methyl-3-oxo-6-octenoyl-CoA:acetyl-CoA C-acyltransferase (MNXR111670_c8)
   CoA-c0 + 7-Methyl-3-oxo-6-octenoyl-CoA-c0 => Acetyl-CoA-c0 + 5-Methylhex-4-enoyl-CoA-c0  (c 8)
   Genes: HLX50_07270

25. R07899 (MNXR111482_c8)
   Acetyl-CoA-c0 + (+)-7-Isojasmonic acid CoA-c0 => CoA-c0 + 3-Oxo-OPC4-CoA-c0  (c 8)
   Genes: HLX50_04980 or HLX50_15330 or HLX50_16180

26. 3-methylcrotonyl-CoA:acetyl-CoA C-acyltransferase (MNXR111674_c8)
   CoA-c0 + 5-Methyl-3-oxo-4-hexenoyl-CoA-c0 => H+-c0 + Acetyl-CoA-c0 + Dimethylacryloyl-CoA-c0  (c 8)
   Genes: HLX50_07270

27. R07937 (MNXR111520_c8)
   Acetyl-CoA-c0 + (4Z,7Z,10Z,13Z,16Z,19Z)-Docosahexaenoyl-CoA-c0 => CoA-c0 + (6Z,9Z,12Z,15Z,18Z,21Z)-3-Oxotetracosahexa-6,9,12,15,18,21-enoyl-CoA-c0  (c 8)
   Genes: HLX50_07270

28. 3-ketoacyl-CoA thiolase (MNXR190507_c8)
   3-Oxostearoyl-CoA-c0 + CoA-c0 => H+-c0 + Acetyl-CoA-c0 + Palmitoyl-CoA-c0  (c 8)

29. R07953 (MNXR111536_c8)
   Acetyl-CoA-c0 + (4Z,7Z,10Z,13Z,16Z)-Docosapentaenoyl-CoA-c0 => CoA-c0 + (6Z,9Z,12Z,15Z,18Z)-3-Oxotetracosapenta-6,9,12,15,18-enoyl-CoA-c0  (c 8)
   Genes: HLX50_07270

30. R07891 (MNXR111474_c8_r)
   CoA-c0 + 3-Oxo-OPC8-CoA-c0 => Acetyl-CoA-c0 + OPC6-CoA-c0  (c 8)
   Genes: HLX50_04290

31. 7-methyl-3-oxo-6-octenoyl-CoA:acetyl-CoA C-acyltransferase (MNXR111670_c8_r)
   Acetyl-CoA-c0 + 5-Methylhex-4-enoyl-CoA-c0 => CoA-c0 + 7-Methyl-3-oxo-6-octenoyl-CoA-c0  (c 8)
   Genes: HLX50_04290

32. R07895 (MNXR111478_c8_r)
   CoA-c0 + 3-Oxo-OPC6-CoA-c0 => Acetyl-CoA-c0 + OPC4-CoA-c0  (c 8)
   Genes: HLX50_04290

33. 3-methylcrotonyl-CoA:acetyl-CoA C-acyltransferase (MNXR111674_c8_r)
   H+-c0 + Acetyl-CoA-c0 + Dimethylacryloyl-CoA-c0 => CoA-c0 + 5-Methyl-3-oxo-4-hexenoyl-CoA-c0  (c 8)
   Genes: HLX50_04290

34. R07899 (MNXR111482_c8_r)
   CoA-c0 + 3-Oxo-OPC4-CoA-c0 => Acetyl-CoA-c0 + (+)-7-Isojasmonic acid CoA-c0  (c 8)
   Genes: HLX50_04290

35. R07937 (MNXR111520_c8_r)
   CoA-c0 + (6Z,9Z,12Z,15Z,18Z,21Z)-3-Oxotetracosahexa-6,9,12,15,18,21-enoyl-CoA-c0 => Acetyl-CoA-c0 + (4Z,7Z,10Z,13Z,16Z,19Z)-Docosahexaenoyl-CoA-c0  (c 8)
   Genes: HLX50_04290

36. R07953 (MNXR111536_c8_r)
   CoA-c0 + (6Z,9Z,12Z,15Z,18Z)-3-Oxotetracosapenta-6,9,12,15,18-enoyl-CoA-c0 => Acetyl-CoA-c0 + (4Z,7Z,10Z,13Z,16Z)-Docosapentaenoyl-CoA-c0  (c 8)
   Genes: HLX50_04290

37. 3-Hydroxypropionyl-CoA hydro-lyase (MNXR188239_c8)
   3-Hydroxypropanoyl-CoA-c0 => Acrylyl-CoA-c0 + H2O-c0  (c 8)
   Genes: HLX50_09245

38. 3-Hydroxypropionyl-CoA hydro-lyase (MNXR188239_c8_r)
   Acrylyl-CoA-c0 + H2O-c0 => 3-Hydroxypropanoyl-CoA-c0  (c 8)
   Genes: HLX50_07975